One subsystem of Escherichia_coli_K12_SEED_model (ErlonMendes/Engenharia-Quimica-MATLAB), a genome-scale metabolic model of Escherichia coli K-12: 5 reactions and 8 genes.

1. L-Isoleucine:2-oxoglutarate aminotransferase, EC 2.6.1.42
   2-Oxoglutarate + L-Isoleucine <-> L-Glutamate + 3MOP  (cytosol)
   Genes: peg.3700

2. (2S,3S)-3-hydroxy-2-methylbutanoyl-CoA:NAD+ oxidoreductase, EC 1.1.1.35
   NAD + 2-methyl-3-hydroxy-butyryl-CoA <-> NADH + H+ + 2-Methylacetoacetyl-CoA  (cytosol)
   Genes: (peg.2314) or (peg.3772)

3. Propanoyl-CoA:acetyl-CoA C-acyltransferase, EC 2.3.1.16
   Acetyl-CoA + Propionyl-CoA <-> CoA + 2-Methylacetoacetyl-CoA  (cytosol)
   Genes: (peg.2199) or (peg.2315) or (peg.2797) or (peg.3771)

4. (2S,3S)-3-Hydroxy-2-methylbutanoyl-CoA hydro-liase, EC 4.2.1.17
   2-methyl-3-hydroxy-butyryl-CoA <-> H2O + Tiglyl-CoA  (cytosol)
   Genes: (peg.2314) or (peg.3772)

5. (S)-2-methylbutanoyl-CoA:oxygen 2,3-oxidoreductase, EC 1.3.99.2
   O2 + 2 2-Methylbutyryl-CoA -> 2 H2O + 2 Tiglyl-CoA  (cytosol)
   Genes: peg.216

Subsystem: Isoleucine degradation